Porphyrin and chlorophyll metabolism in an organism or community that the file does not name
Subsystem of Mycoplasma_L_sp__MAG_01__testmultiplegenomes_RAST_fbamodel_SEED_model (TheMEMOLab/SalmonMicrobialGenomeAtlas_SMGA), a genome-scale metabolic model of an organism or community that the file does not name. It holds 12 reactions.
The model file names no subsystems; reactions are grouped by the subsystem or pathway that their identifiers have in BiGG, VMH, KEGG or MetaCyc, so a group may be only a fragment of its pathway.

1. Nicotinate nucleotide dimethylbenzimidazole phospho D ribosyltransferase, EC 2.4.2.21
   Nicotinate ribonucleotide + Dimethylbenzimidazole → Niacin + H+ + alpha-Ribazole 5'-phosphate  (cytosol_0)
   Genes: unknown gene

2. alpha-ribazole 5-phosphate phosphatase, EC 3.1.3.73
   H2O + alpha-Ribazole 5'-phosphate → Phosphate + alpha-Ribazole  (cytosol_0)
   Genes: unknown gene

3. Adenosylcobalamin 5'-phosphate synthase, EC 2.7.8.26
   alpha-Ribazole + Adenosylcobinamide-GDP → Calomide + GMP + H+  (cytosol_0)
   Genes: unknown gene

4. 5 aminolevulinate hydro lyase adding 5 aminolevulinate and cyclizing porphobilinogen forming, EC 4.2.1.24
   2 5-Aminolevulinate → Porphobilinogen + H+ + 2 H2O  (cytosol_0)
   Genes: unknown gene

5. porphobilinogen 4 2 carboxyethyl 3 carboxymethylpyrrol 2 ylmethyltransferase hydrolysing, EC 2.5.1.61, 4.3.1.8
   H2O + 4 Porphobilinogen → 4 NH3 + Hydroxymethylbilane  (cytosol_0)
   Genes: unknown gene

6. Hydroxymethylbilane hydro-lyase(cyclizing), EC 4.2.1.75
   Hydroxymethylbilane → H2O + UroporphyrinogenIII  (cytosol_0)
   Genes: unknown gene

7. S-Adenosyl-L-methionine:uroporphyrin-III C-methyltransferase, EC 2.1.1.107
   UroporphyrinogenIII + 2 S-Adenosyl-L-methionine → 2 S-Adenosyl-homocysteine + Precorrin 2 + H+  (cytosol_0)
   Genes: unknown gene

8. S-Adenosyl-L-methionine:uroporphyrin-III C-methyltransferase, EC 1.3.1.76
   NAD + Precorrin 2 → Sirohydrochlorin + 2 H+ + NADH  (cytosol_0)
   Genes: unknown gene

9. S-Adenosyl-L-methionine:uroporphyrin-III C-methyltransferase, EC 4.99.1.4
   Sirohydrochlorin + Fe2+ → Siroheme + 2 H+  (cytosol_0)
   Genes: unknown gene

10. ATP:cobinamide Cobeta-adenosyltransferase, EC 2.5.1.17
   ATP + Cobinamide + H+ → Adenosyl cobinamide + Triphosphate  (cytosol_0)
   Genes: unknown gene

11. Adenosyl cobinamide kinase, EC 2.7.1.156
   ATP + Adenosyl cobinamide → H+ + ADP + Adenosyl cobinamide phosphate  (cytosol_0)
   Genes: unknown gene

12. Adenosyl cobinamide phosphate guanyltransferase, EC 2.7.7.62
   Adenosyl cobinamide phosphate + GTP → Adenosylcobinamide-GDP + H+ + PPi  (cytosol_0)
   Genes: unknown gene